GCA_040096145.1 (dienerlab/2026_strain_course): pyrimidine deoxyribonucleotides de novo biosynthesis III
Organism: an organism or community that the file does not name
51 reactions and 25 genes.

- H2O + ATP → Phosphate + H+ + ADP in the cytosol. ATP phosphohydrolase (protein-secreting) (EC 7.6.2.2), encoded by JBBMFH010000008_1_145 or JBBMFH010000002_1_190 or JBBMFH010000003_1_199 or JBBMFH010000003_1_2 or JBBMFH010000006_1_57 or JBBMFH010000009_1_61 or JBBMFH010000014_1_97 or JBBMFH010000017_1_73 or JBBMFH010000025_1_29 or JBBMFH010000027_1_18 or JBBMFH010000030_1_32 or JBBMFH010000046_1_14.
- H2O + NAD → 2 H+ + AMP + Nicotinamide ribonucleotide in the cytosol. NAD+ phosphohydrolase (EC 3.6.1.22), encoded by JBBMFH010000003_1_176 or JBBMFH010000007_1_140 or JBBMFH010000018_1_109 or JBBMFH010000040_1_20.
- ATP + 2'-Deoxy-5-hydroxymethylcytidine-5'-diphosphate ⇌ ADP + 2'-Deoxy-5-hydroxymethylcytidine-5'-triphosphate in the cytosol. ATP:2'-deoxy-5-hydroxymethylcytidine-5'-diphosphate phosphotransferase (EC 2.7.4.6), encoded by JBBMFH010000006_1_91 or JBBMFH010000015_1_66.
- ADP + 2'-Deoxy-5-hydroxymethylcytidine-5'-diphosphate ⇌ H+ + ATP + 5-Hydroxymethyldeoxycytidylate in the cytosol. ATP:5-hydroxymethyldeoxycytidylate phosphotransferase (EC 2.7.4.13, 2.7.4.12), encoded by JBBMFH010000002_1_164 or JBBMFH010000008_1_23.
- ATP + UDP ⇌ ADP + UTP in the cytosol. ATP:UDP phosphotransferase (EC 2.7.4.6), encoded by JBBMFH010000006_1_91 or JBBMFH010000015_1_66.
- H2O + UTP → Phosphate + H+ + UDP in the cytosol. UTP phosphohydrolase (EC 3.6.1.15), no gene assigned.
- H2O + UTP → PPi + 2 H+ + UMP in the cytosol. Uridine triphosphate pyrophosphohydrolase (EC 3.6.1.23, 3.6.1.9), encoded by JBBMFH010000003_1_176 or JBBMFH010000007_1_140 or JBBMFH010000018_1_109.
- H2O + FAD → 2 H+ + AMP + FMN in the cytosol. FAD nucleotidohydrolase (EC 3.6.1.23, 3.6.1.9), encoded by JBBMFH010000003_1_176 or JBBMFH010000007_1_140 or JBBMFH010000018_1_109.
- H2O + UDP-glucose → 2 H+ + UMP + Glucose-1-phosphate in the cytosol. UDP-glucose glucophosphohydrolase (EC 3.6.1.23, 3.6.1.9), encoded by JBBMFH010000003_1_176 or JBBMFH010000007_1_140 or JBBMFH010000018_1_109.
- ATP + GDP ⇌ ADP + GTP in the cytosol. ATP:GDP phosphotransferase (EC 2.7.4.6), encoded by JBBMFH010000006_1_91 or JBBMFH010000015_1_66.
- H2O + GTP → Phosphate + H+ + GDP in the cytosol. GTP phosphohydrolase (vesicle-releasing) (EC 3.6.1.15), no gene assigned.
- H2O + GTP → PPi + 2 H+ + GMP in the cytosol. GTP diphosphohydrolase (diphosphate-forming) (EC 3.6.1.23, 3.6.1.9), encoded by JBBMFH010000003_1_176 or JBBMFH010000007_1_140 or JBBMFH010000018_1_109.
- H2O + 3-phosphoadenylylsulfate → 2 H+ + Adenosine 3-5-bisphosphate + Sulfate in the cytosol. 3'-phosphoadenylyl-sulfate sulfohydrolase (EC 3.6.1.23, 3.6.1.9), encoded by JBBMFH010000003_1_176 or JBBMFH010000007_1_140 or JBBMFH010000018_1_109.
- H2O + TPP → Phosphate + 2 H+ + Thiamine phosphate in the cytosol. Thiamin diphosphate phosphohydrolase (EC 3.6.1.15), no gene assigned.
- H+ + ATP + dTMP ⇌ ADP + dTDP in the cytosol. ATP:dTMP phosphotransferase (EC 2.7.4.13, 2.7.4.12), encoded by JBBMFH010000002_1_164 or JBBMFH010000008_1_23.
- ATP + dTDP ⇌ ADP + TTP in the cytosol. ATP:dTDP phosphotransferase (EC 2.7.4.6), encoded by JBBMFH010000006_1_91 or JBBMFH010000015_1_66.
- H2O + TTP → Phosphate + H+ + dTDP in the cytosol. NUCLEOSIDE-TRIPHOSPHATASE-RXN (EC 3.6.1.15), no gene assigned.
- H2O + XTP → PPi + 2 H+ + XMP in the cytosol. XTP pyrophosphohydrolase (EC 3.6.1.23, 3.6.1.9), encoded by JBBMFH010000003_1_176 or JBBMFH010000007_1_140 or JBBMFH010000018_1_109.
- H2O + Deamido-NAD → 2 H+ + AMP + Nicotinate ribonucleotide in the cytosol. Deamino-NAD+ nucleotidohydrolase (EC 3.6.1.22), encoded by JBBMFH010000003_1_176 or JBBMFH010000007_1_140 or JBBMFH010000018_1_109 or JBBMFH010000040_1_20.
- H2O + Dephospho-CoA → 2 H+ + AMP + Phosphopantetheine in the cytosol. Dephospho-CoA nucleotidohydrolase (EC 3.6.1.23, 3.6.1.9), encoded by JBBMFH010000003_1_176 or JBBMFH010000007_1_140 or JBBMFH010000018_1_109.
- H2O + Dinucleotide → 2 Mononucleotide in the cytosol. Dinucleotide nucleotidohydrolase (EC 3.6.1.23, 3.6.1.9), encoded by JBBMFH010000003_1_176 or JBBMFH010000007_1_140 or JBBMFH010000018_1_109.
- ATP + Deoxynucleoside phosphate ⇌ ADP + Deoxynucleoside diphosphate in the cytosol. ATP:deoxynucleoside-phosphate phosphotransferase (EC 2.7.4.25, 2.7.4.14, 2.7.4.13), encoded by JBBMFH010000002_1_12 or JBBMFH010000002_1_164 or JBBMFH010000008_1_23.
- H2O + XTP → Phosphate + H+ + XDP in the cytosol. nucleoside-triphosphatase (XTP) (EC 3.6.1.15), no gene assigned.
- H2O + 6-Thioinosine-5'-triphosphate → PPi + H+ + 6-Thioinosine 5'-monophosphate in the cytosol. inosine triphosphate pyrophosphatase (EC 3.6.1.23, 3.6.1.9), encoded by JBBMFH010000003_1_176 or JBBMFH010000007_1_140 or JBBMFH010000018_1_109.
- ATP + NDP ⇌ ADP + NTP in the cytosol. ATP:nucleoside-diphosphate phosphotransferase (EC 2.7.4.6), encoded by JBBMFH010000006_1_91 or JBBMFH010000015_1_66.
- H2O + NTP → Phosphate + H+ + NDP in the cytosol. NTP phosphohydrolase (EC 3.6.1.15), no gene assigned.
- H2O + CTP → Phosphate + H+ + CDP in the cytosol. CTP phosphohydrolase (EC 3.6.1.15), no gene assigned.
- ATP + CDP ⇌ ADP + CTP in the cytosol. ATP:CDP phosphotransferase (EC 2.7.4.6), encoded by JBBMFH010000006_1_91 or JBBMFH010000015_1_66.
- CDP + trdrd → H2O + dCDP + trdox in the cytosol. 2'-Deoxycytidine diphosphate:oxidized-thioredoxin 2'-oxidoreductase (EC 1.17.4.1), encoded by (JBBMFH010000001_1_290 or JBBMFH010000003_1_153) and (JBBMFH010000001_1_291 or JBBMFH010000003_1_152).
- ATP + dCDP ⇌ ADP + dCTP in the cytosol. ATP:dCDP phosphotransferase (EC 2.7.4.6), encoded by JBBMFH010000006_1_91 or JBBMFH010000015_1_66.
- H2O + dCTP → Phosphate + H+ + dCDP in the cytosol. nucleoside triphosphate phosphohydrolase (EC 3.6.1.15), no gene assigned.
- H2O + trdox + 2'-Deoxyribonucleoside diphosphate ⇌ trdrd + Ribonucleoside diphosphate in the cytosol. 2'-Deoxyribonucleoside diphosphate:oxidized-thioredoxin 2'-oxidoreductase (EC 1.17.4.1), encoded by (JBBMFH010000001_1_290 or JBBMFH010000003_1_153) and (JBBMFH010000001_1_291 or JBBMFH010000003_1_152).
- ADP + trdrd → H2O + dADP + trdox in the cytosol. 2'-Deoxyadenosine 5'-diphosphate:oxidized-thioredoxin 2'-oxidoreductase (EC 1.17.4.1), encoded by (JBBMFH010000001_1_290 or JBBMFH010000003_1_153) and (JBBMFH010000001_1_291 or JBBMFH010000003_1_152).
- ATP + dADP ⇌ ADP + dATP in the cytosol. ATP:dADP phosphotransferase (EC 2.7.4.6), encoded by JBBMFH010000006_1_91 or JBBMFH010000015_1_66.
- H2O + dATP → Phosphate + H+ + dADP in the cytosol. nucleoside triphosphate phosphohydrolase (EC 3.6.1.15), no gene assigned.
- GDP + trdrd → H2O + dGDP + trdox in the cytosol. 2'-Deoxyguanosine 5'-diphosphate:oxidized-thioredoxin 2'-oxidoreductase (EC 1.17.4.1), encoded by (JBBMFH010000001_1_290 or JBBMFH010000003_1_153) and (JBBMFH010000001_1_291 or JBBMFH010000003_1_152).
- ATP + dGDP ⇌ ADP + dGTP in the cytosol. ATP:dGDP phosphotransferase (EC 2.7.4.6), encoded by JBBMFH010000006_1_91 or JBBMFH010000015_1_66.
- H2O + dGTP → PPi + 2 H+ + dGMP in the cytosol. 2'-Deoxyguanosine 5'-triphosphate diphosphohydrolase (EC 3.6.1.23, 3.6.1.9), encoded by JBBMFH010000003_1_176 or JBBMFH010000007_1_140 or JBBMFH010000018_1_109.
- H+ + ATP + dGMP ⇌ ADP + dGDP in the cytosol. ATP:(d)GMP phosphotransferase (EC 2.7.4.8), encoded by JBBMFH010000002_1_164 or JBBMFH010000008_1_23.
- H2O + dGTP → Phosphate + H+ + dGDP in the cytosol. nucleoside triphosphate phosphohydrolase (EC 3.6.1.15), no gene assigned.
- UDP + trdrd → H2O + dUDP + trdox in the cytosol. 2'-Deoxyuridine 5'-diphosphate:oxidized-thioredoxin 2'-oxidoreductase (EC 1.17.4.1), encoded by (JBBMFH010000001_1_290 or JBBMFH010000003_1_153) and (JBBMFH010000001_1_291 or JBBMFH010000003_1_152).
- H+ + ATP + dUMP ⇌ ADP + dUDP in the cytosol. ATP:dUMP phosphotransferase (EC 2.7.4.12, 2.7.4.13, 2.7.4.9), encoded by JBBMFH010000002_1_164.
- ATP + dUDP ⇌ ADP + dUTP in the cytosol. ATP:dUDP phosphotransferase (EC 2.7.4.6), encoded by JBBMFH010000006_1_91 or JBBMFH010000015_1_66.
- H2O + dUTP → PPi + 2 H+ + dUMP in the cytosol. dUTP nucleotidohydrolase (EC 3.6.1.23, 3.6.1.9), encoded by JBBMFH010000003_1_176 or JBBMFH010000007_1_140 or JBBMFH010000018_1_109.
- H2O + dUTP → Phosphate + H+ + dUDP in the cytosol. dUTP nucleotidohydrolase (EC 3.6.1.15), no gene assigned.
- H2O + ITP → Phosphate + H+ + IDP in the cytosol. ITP phosphohydrolase (EC 3.6.1.15), no gene assigned.
- ATP + IDP ⇌ ADP + ITP in the cytosol. ATP:IDP phosphotransferase (EC 2.7.4.6), encoded by JBBMFH010000006_1_91 or JBBMFH010000015_1_66.
- H2O + ITP → PPi + 2 H+ + IMP in the cytosol. Inosine 5'-triphosphate pyrophosphohydrolase (EC 3.6.1.23, 3.6.1.9), encoded by JBBMFH010000003_1_176 or JBBMFH010000007_1_140 or JBBMFH010000018_1_109.
- ATP + dIDP ⇌ ADP + dITP in the cytosol. ATP:dIDP phosphotransferase (EC 2.7.4.6), encoded by JBBMFH010000006_1_91 or JBBMFH010000015_1_66.
- H2O + dITP → PPi + 2 H+ + dIMP in the cytosol. 2'-Deoxyinosine-5'-triphosphate pyrophosphohydrolase (EC 3.6.1.23, 3.6.1.9), encoded by JBBMFH010000003_1_176 or JBBMFH010000007_1_140 or JBBMFH010000018_1_109.
- H2O + dITP → Phosphate + H+ + dIDP in the cytosol. nucleoside-triphosphatase (dITP) (EC 3.6.1.15), no gene assigned.